Transport in an organism or community that the file does not name (part 3 of 3)
Subsystem of BiGG (Jingyi-Cai/OptME), a genome-scale metabolic model of an organism or community that the file does not name. It holds 653 reactions.
The model file names no subsystems; reactions are grouped by the subsystem or pathway that their identifiers have in BiGG, VMH, KEGG or MetaCyc, so a group may be only a fragment of its pathway.

439. L cystine transport via ABC system
   ATP [cytosol] + L-Cystathionine [extracellular space] + H2O [cytosol] -> ADP [cytosol] + L-Cystathionine [cytosol] + H+ [cytosol] + Phosphate [cytosol]

440. Dipeptide transport via ABC system  ala asp
   Ala L asp L [extracellular space] + ATP [cytosol] + H2O [cytosol] -> ADP [cytosol] + Ala L asp L [cytosol] + H+ [cytosol] + Phosphate [cytosol]

441. Dipeptide transport via ABC system  gly glu
   ATP [cytosol] + Gly glu L [extracellular space] + H2O [cytosol] -> ADP [cytosol] + Gly glu L [cytosol] + H+ [cytosol] + Phosphate [cytosol]

442. Dipeptide transport via ABC system  gly met
   ATP [cytosol] + Gly Met [extracellular space] + H2O [cytosol] -> ADP [cytosol] + Gly Met [cytosol] + H+ [cytosol] + Phosphate [cytosol]

443. Dipeptide transport via ABC system  gly asp
   ATP [cytosol] + Gly asp L [extracellular space] + H2O [cytosol] -> ADP [cytosol] + Gly asp L [cytosol] + H+ [cytosol] + Phosphate [cytosol]

444. Dipeptide transport via ABC system  ala glu
   Ala L glu L [extracellular space] + ATP [cytosol] + H2O [cytosol] -> ADP [cytosol] + Ala L glu L [cytosol] + H+ [cytosol] + Phosphate [cytosol]

445. Dipeptide transport via ABC system  ala gly
   L alanylglycine [extracellular space] + ATP [cytosol] + H2O [cytosol] -> L alanylglycine [cytosol] + ADP [cytosol] + H+ [cytosol] + Phosphate [cytosol]

446. Dipeptide transport via ABC system  ala leu
   Ala Leu [extracellular space] + ATP [cytosol] + H2O [cytosol] -> ADP [cytosol] + Ala Leu [cytosol] + H+ [cytosol] + Phosphate [cytosol]

447. Dipeptide transport via ABC system  ala thr
   Ala L Thr L [extracellular space] + ATP [cytosol] + H2O [cytosol] -> ADP [cytosol] + Ala L Thr L [cytosol] + H+ [cytosol] + Phosphate [cytosol]

448. Dipeptide transport via ABC system  gly asn
   ATP [cytosol] + Gly asn L [extracellular space] + H2O [cytosol] -> ADP [cytosol] + Gly asn L [cytosol] + H+ [cytosol] + Phosphate [cytosol]

449. DTMP transport inout via proton symport
   DTMP [extracellular space] + H+ [extracellular space] <-> DTMP [cytosol] + H+ [cytosol]

450. Ethanol transport out via proton antiport
   Ethanol [cytosol] + H+ [extracellular space] <-> Ethanol [extracellular space] + H+ [cytosol]

451. Ferrichrome transport via ABC system
   ATP [cytosol] + Ferrichrome C24H38FeN9O11 [extracellular space] + H2O [cytosol] -> ADP [cytosol] + Ferrichrome C24H38FeN9O11 [cytosol] + H+ [cytosol] + Phosphate [cytosol]

452. Gamma butyrobetaine transport in via ABC system
   ATP [cytosol] + Gamma-butyrobetaine [extracellular space] + H2O [cytosol] -> ADP [cytosol] + Gamma-butyrobetaine [cytosol] + H+ [cytosol] + Phosphate [cytosol]

453. D gluconate transport via proton symport
   D Gluconate [extracellular space] + H+ [extracellular space] -> D Gluconate [cytosol] + H+ [cytosol]

454. Glycerol 3 phosphate transport in via proton symport
   Glycerol 3-phosphate [extracellular space] + H+ [extracellular space] -> Glycerol 3-phosphate [cytosol] + H+ [cytosol]

455. Mercury transport
   Mercury charged 2 [extracellular space] <-> Mercury charged 2 [cytosol]

456. Isethionate transport via ABC system
   ATP [cytosol] + H2O [cytosol] + Isethionate [extracellular space] -> ADP [cytosol] + H+ [cytosol] + Isethionate [cytosol] + Phosphate [cytosol]

457. Lanthionine transport via ABC system
   ATP [cytosol] + H2O [cytosol] + Lanthionine [extracellular space] -> ADP [cytosol] + H+ [cytosol] + Lanthionine [cytosol] + Phosphate [cytosol]

458. Lipoic acid transport via ABC system
   ATP [cytosol] + H2O [cytosol] + Lipoate [extracellular space] -> ADP [cytosol] + H+ [cytosol] + Lipoate [cytosol] + Phosphate [cytosol]

459. MAN1P transport inout via proton symport
   H+ [extracellular space] + D-Mannose 1-phosphate [extracellular space] <-> H+ [cytosol] + D-Mannose 1-phosphate [cytosol]

460. L methionine R oxide transport via ABC system
   ATP [cytosol] + H2O [cytosol] + L methionine R oxide [extracellular space] -> ADP [cytosol] + H+ [cytosol] + L methionine R oxide [cytosol] + Phosphate [cytosol]

461. L methionine S oxide transport via ABC system
   ATP [cytosol] + H2O [cytosol] + L Methionine S oxide [extracellular space] -> ADP [cytosol] + H+ [cytosol] + L Methionine S oxide [cytosol] + Phosphate [cytosol]

462. Palatinose transport in via proton symport
   H+ [extracellular space] + Palatinose [extracellular space] -> H+ [cytosol] + Palatinose [cytosol]

463. Diphosphate transport in via ABC system
   ATP [cytosol] + H2O [cytosol] + Diphosphate [extracellular space] -> ADP [cytosol] + H+ [cytosol] + Phosphate [cytosol] + Diphosphate [cytosol]

464. D O Phosphoserine transport inout via proton symport
   H+ [extracellular space] + D-O-Phosphoserine [extracellular space] <-> H+ [cytosol] + D-O-Phosphoserine [cytosol]

465. Puromycin efflux  via ABC system
   ATP [cytosol] + H2O [cytosol] + Puromycin [cytosol] -> ADP [cytosol] + H+ [cytosol] + Phosphate [cytosol] + Puromycin [extracellular space]

466. Sulfoacetate transport via ABC system
   ATP [cytosol] + H2O [cytosol] + Sulfoacetate [extracellular space] -> ADP [cytosol] + H+ [cytosol] + Phosphate [cytosol] + Sulfoacetate [cytosol]

467. Thioglycolate transport via ABC system
   ATP [cytosol] + H2O [cytosol] + Thioglycolate [extracellular space] -> ADP [cytosol] + H+ [cytosol] + Phosphate [cytosol] + Thioglycolate [cytosol]

468. Thymine transport inout via proton symport
   H+ [extracellular space] + Thymine [extracellular space] <-> H+ [cytosol] + Thymine [cytosol]

469. UMP transport in via proton symport
   H+ [extracellular space] + UMP [extracellular space] <-> H+ [cytosol] + UMP [cytosol]

470. Transport of L-Histidine by hPT3 or hPT4 peptide transporters.
   H+ [compartment l] + L-Histidine [compartment l] -> H+ [cytosol] + L-Histidine [cytosol]

471. L histidine reversible transport via proton symport
   H+ [extracellular space] + L-Histidine [extracellular space] <-> H+ [cytosol] + L-Histidine [cytosol]

472. HISt2r1
   H+ [extracellular space] + L-Histidine [cytosol] -> H+ [cytosol] + L-Histidine [extracellular space]

473. L-histidine transport via ABC system, EC 3.6.3.21
   ATP [cytosol] + H2O [cytosol] + L-Histidine [extracellular space] -> ADP [cytosol] + H+ [cytosol] + L-Histidine [cytosol] + Phosphate [cytosol]

474. Transport of lignocericyl coenzyme A from cytosol to peroxisome.
   ATP [cytosol] + H2O [cytosol] + Lignocericyl coenzyme A [cytosol] -> ADP [cytosol] + H+ [cytosol] + Lignocericyl coenzyme A [peroxisome] + Phosphate [cytosol]

475. PCHOLHSTDe
   Phosphatidylcholine [cytosol] -> Phosphatidylcholine [extracellular space]

476. Uptake of Rtotal3 by enterocytes
   R total 3 position [extracellular space] + ATP [cytosol] + Coenzyme A [cytosol] -> Rtotal3coa c [cytosol] + AMP [cytosol] + Diphosphate [cytosol]

477. Facilitated diffusion
   Folate [extracellular space] -> Folate [cytosol]

478. 2 hydroxy 3 methylbutanoate transport
   2 hydroxy 3 methyl butanoate [cytosol] + H+ [cytosol] -> 2 hydroxy 3 methyl butanoate [extracellular space] + H+ [extracellular space]

479. 2 hydroxy 3 methylpentanoate transport
   2 hydroxy 3 methyl pentanoate [cytosol] + H+ [cytosol] -> 2 hydroxy 3 methyl pentanoate [extracellular space] + H+ [extracellular space]

480. L 2 hydroxycaproate transport
   L 2 hydroxyisocaproate [cytosol] + H+ [cytosol] <-> L 2 hydroxyisocaproate [extracellular space] + H+ [extracellular space]

481. 3 methylbutanal transport
   3 methylbutanal [cytosol] <-> 3 methylbutanal [extracellular space]

482. 2 Aminoethyl phosphonate AEP transport via ABC system
   2 Aminoethyl phosphonate [extracellular space] + ATP [cytosol] + H2O [cytosol] -> 2 Aminoethyl phosphonate [cytosol] + ADP [cytosol] + H+ [cytosol] + Phosphate [cytosol]

483. Deoxyribose transport in via proton symporter
   Deoxyribose [extracellular space] + H+ [extracellular space] -> Deoxyribose [cytosol] + H+ [cytosol]

484. NAD(P)H dehydrogenase (plastoquinone-8 & 4 protons)( Thylakoid)
   2 Reduced ferredoxin [cytosol] + 5 H+ [cytosol] + Plastoquinone [thylakoid membrane] -> 2 Oxidized ferredoxin [cytosol] + 3 H+ [thylakoid lumen] + Plastoquinol [thylakoid membrane]

485. Transport of De-Fuc Form of Pa6, Lysosomal
   De-Fuc form of PA6 (w/o peptide linkage) [cytosol] <-> De-Fuc form of PA6 (w/o peptide linkage) [compartment l]

486. Glutathione transport
   ATP [cytosol] + Reduced glutathione [extracellular space] + H2O [cytosol] -> ADP [cytosol] + Reduced glutathione [cytosol] + H+ [cytosol] + Phosphate [cytosol]

487. Glutathionetransport,mitochondrial
   Reduced glutathione [cytosol] <-> Reduced glutathione [mitochondrion]

488. MNXR1163
   ATP [cytosol] + Chsterol c [extracellular space] + H2O [cytosol] -> ADP [cytosol] + Chsterol c [cytosol] + H+ [cytosol] + Phosphate [cytosol]

489. 2-oxoglutarate reversible transport via symport
   2-Oxoglutarate [extracellular space] + H+ [cytosol] <-> 2-Oxoglutarate [cytosol] + H+ [extracellular space]

490. Alpha-ketoglutarate transport(cytosol/mitochondria)
   2-Oxoglutarate [cytosol] <-> 2-Oxoglutarate [mitochondrion]

491. Alpha-ketoglutarate transport(cytosol/apicoplast)
   2-Oxoglutarate [cytosol] <-> 2-Oxoglutarate [chloroplast]

492. T00157
   Phosphatidylcholine [extracellular space] <-> Phosphatidylcholine [cytosol]

493. Complex II reaction for respiratory chain
   Flavin adenine dinucleotide reduced [mitochondrial membrane] + Ubiquinone-10 [mitochondrion] -> Flavin adenine dinucleotide oxidized [mitochondrion] + Ubiquinol-10 [mitochondrion]

494. Dipeptide transport via ABC system ala-gly
   L-alanylglycine [extracellular space] + ATP [cytosol] + H2O [cytosol] -> ADP [cytosol] + L-alanylglycine [cytosol] + H+ [cytosol] + Phosphate [cytosol]

495. Dipeptide transport via ABC system ala-his
   Ala-His [extracellular space] + ATP [cytosol] + H2O [cytosol] -> ADP [cytosol] + Ala-His [cytosol] + H+ [cytosol] + Phosphate [cytosol]

496. Arsenobetaine transport in via ABC system
   ARSENOBETAINE [extracellular space] + ATP [cytosol] + H2O [cytosol] -> ADP [cytosol] + ARSENOBETAINE [cytosol] + H+ [cytosol] + Phosphate [cytosol]

497. Arsenobetaine transport in via proton symport
   ARSENOBETAINE [extracellular space] + H+ [extracellular space] -> ARSENOBETAINE [cytosol] + H+ [cytosol]

498. Arsenite transport via diffusion (extracellular to cytoplasm)
   Arsenite [cytosol] <-> Arsenite [extracellular space]

499. Arsenate transporter
   Arsenate [cytosol] -> Arsenate [extracellular space]

500. Biotin ABC transporter
   ATP [cytosol] + Biotin [extracellular space] + H2O [cytosol] -> ADP [cytosol] + Biotin [cytosol] + H+ [cytosol] + Phosphate [cytosol]

501. Cystine cation symporter
   L-cystine [extracellular space] + H+ [extracellular space] -> L-cystine [cytosol] + H+ [cytosol]

502. Ferrichrome ABC transport
   ATP [cytosol] + Ferrichrome [extracellular space] + H2O [cytosol] -> ADP [cytosol] + Ferrichrome [cytosol] + H+ [cytosol] + Phosphate [cytosol]

503. Dipeptide transport via ABC system gly-gln
   ATP [cytosol] + Gly-Gln [extracellular space] + H2O [cytosol] -> ADP [cytosol] + Gly-Gln [cytosol] + H+ [cytosol] + Phosphate [cytosol]

504. Gly-Leu ABC transporters
   ATP [cytosol] + Gly-Leu [extracellular space] + H2O [cytosol] -> ADP [cytosol] + Gly-Leu [cytosol] + Phosphate [cytosol]

505. Dipeptide transport via ABC system gly-met
   ATP [cytosol] + Gly-Met [extracellular space] + H2O [cytosol] -> ADP [cytosol] + Gly-Met [cytosol] + H+ [cytosol] + Phosphate [cytosol]

506. Gly-Try ABC transporters
   ATP [cytosol] + Gly-Tyr [extracellular space] + H2O [cytosol] -> ADP [cytosol] + Gly-Tyr [cytosol] + Phosphate [cytosol]

507. Butyro-betaine ABC transport
   ATP [cytosol] + Butyro-betaine [extracellular space] + H2O [cytosol] -> ADP [cytosol] + Butyro-betaine [cytosol] + H+ [cytosol] + Phosphate [cytosol]

508. Lipoate transport via proton symport
   H+ [extracellular space] + Lipoate [extracellular space] -> H+ [cytosol] + Lipoate [cytosol]

509. Tripeptide transport
   ATP [cytosol] + H2O [cytosol] + Lysine-glutamine-glycine tripeptide [extracellular space] -> ADP [cytosol] + H+ [cytosol] + Lysine-glutamine-glycine tripeptide [cytosol] + Phosphate [cytosol]

510. L-Methionine S-oxide transport via ABC system
   ATP [cytosol] + H2O [cytosol] + L-Methionine Sulfoxide [extracellular space] -> ADP [cytosol] + H+ [cytosol] + L-Methionine Sulfoxide [cytosol] + Phosphate [cytosol]

511. Diphosphate transporter,
   H+ [cytosol] + Diphosphate [cytosol] -> H+ [extracellular space] + Diphosphate [extracellular space]

512. Tripeptide Opp3 transport
   ATP [cytosol] + H2O [cytosol] + Proline-histidine-glutamine tripeptide [extracellular space] -> ADP [cytosol] + H+ [cytosol] + Phosphate [cytosol] + Proline-histidine-glutamine tripeptide [cytosol]

513. Tripeptide transport
   ATP [cytosol] + H2O [cytosol] + Serine-glutamine-glycine tripeptide [extracellular space] -> ADP [cytosol] + H+ [cytosol] + Phosphate [cytosol] + Serine-glutamine-glycine tripeptide [cytosol]

514. Siderophore Mediated Iron Acquisition: Staphyloferrin A transport via ABC
   ATP [cytosol] + H2O [cytosol] + Iron bound extracellular staphyloferrin B [extracellular space] -> ADP [cytosol] + Fe2+ [cytosol] + H+ [cytosol] + Phosphate [cytosol] + Staphyloferrin B [cytosol]

515. STFRNBt
   Staphyloferrin B [cytosol] -> Staphyloferrin B [extracellular space]

516. Tetracyline/H+ Antiport
   H+ [extracellular space] + Tetracycline [cytosol] -> H+ [cytosol] + Tetracycline [extracellular space]

517. 2-Oxobutanoate transport (transport mechanism unknown - evidence from biolog data)
   2-Oxobutanoate [extracellular space] <-> 2-Oxobutanoate [cytosol]

518. N-Acetyl-D-glucosamine 1-phosphate transport (transport mechanism unknown - evidence from biolog data)
   N-Acetyl-D-glucosamine 1-phosphate [extracellular space] <-> N-Acetyl-D-glucosamine 1-phosphate [cytosol]

519. 5-Dehydro-D-gluconate transport (transport mechanism unknown - evidence from biolog data)
   5-Dehydro-D-gluconate [extracellular space] <-> 5-Dehydro-D-gluconate [cytosol]

520. D-Allose transport (transport mechanism unknown - evidence from biolog data)
   D-Allose [extracellular space] <-> D-Allose [cytosol]

521. Acetoacetate transport (transport mechanism unknown - evidence from biolog data)
   Acetoacetate [extracellular space] <-> Acetoacetate [cytosol]

522. Salicin transport (transport mechanism unknown - evidence from biolog data)
   Salicin [extracellular space] <-> Salicin [cytosol]

523. Quinate transport (transport mechanism unknown - evidence from biolog data)
   Quinate [extracellular space] <-> Quinate [cytosol]

524. DCAACPt
   Decanoyl-ACP (n-C10:0ACP) [extracellular space] <-> Decanoyl-ACP (n-C10:0ACP) [cytosol]

525. SALCt
   Salicylate [extracellular space] <-> Salicylate [cytosol]

526. HPA permease
   3 Hydroxyphenylacetic acid [compartment p] -> 3 Hydroxyphenylacetic acid [cytosol]

527. HPA permease
   4 Hydroxyphenylacetic acid C8H8O3 [compartment p] -> 4 Hydroxyphenylacetic acid C8H8O3 [cytosol]

528. Phenylacetic acid transport
   Phenylacetic acid [compartment p] -> Phenylacetic acid [cytosol]

529. 3 Nitrotyramine transport via diffusion  extracellular to periplasm
   3 Nitrotyramine [extracellular space] <-> 3 Nitrotyramine [compartment p]

530. 3 4 dihydroxyphenylacetaldehyde transport
   3,4-Dihydroxyphenylacetaldehyde [compartment p] -> 3,4-Dihydroxyphenylacetaldehyde [cytosol]

531. diphosphoethanolamine lipid IVa transport via vector periplasm to extracellular
   1' 4' bisphosphoethanolamin lipidIVa [compartment p] -> 1' 4' bisphosphoethanolamin lipidIVa [extracellular space] + Periplasmic lipid A binding protein [compartment p]

532. Lipid IVa core transport via vector periplasm to extracellular
   2 3 2'3' Tetrakis beta hydroxymyristoyl D glucosaminyl 1 6 beta D glucosamine 1 4' bisphosphate [compartment p] -> Periplasmic lipid A binding protein [compartment p] + 2 3 2'3' Tetrakis beta hydroxymyristoyl D glucosaminyl 1 6 beta D glucosamine 1 4' bisphosphate [extracellular space]

533. lipidA  B Structure  transport via ABC system  periplasm
   ATP [cytosol] + H2O [cytosol] + KDO 2 lipid A with laurate [cytosol] -> ADP [cytosol] + H+ [cytosol] + KDO 2 lipid A with laurate [compartment p] + Phosphate [cytosol]

534. Lipid A transport via vector periplasm to extracellular
   KDO 2 lipid A [compartment p] -> Periplasmic lipid A binding protein [compartment p] + KDO(2)-lipid (A) [extracellular space]

535. phosphoethanolamine Lipid A transport via vector periplasm to extracellular
   Phosphoethanolamine KDO 2 lipid A [compartment p] -> Periplasmic lipid A binding protein [compartment p] + Phosphoethanolamine KDO(2)-lipid (A) [extracellular space]

536. core oligosaccharide lipid A transport via ABC system periplasm
   ATP [cytosol] + Core oligosaccharide lipid A with laurate [cytosol] + H2O [cytosol] -> ADP [cytosol] + Core oligosaccharide lipid A with laurate [compartment p] + H+ [cytosol] + Phosphate [cytosol]

537. O6 antigen  flippase  cytoplasm to periplasm
   O6 antigen undecaprenyl diphosphate [cytosol] -> O6 antigen undecaprenyl diphosphate [compartment p]

538. O6 antigen  x4  core oligosaccharide lipid A transport  periplasm to extracellular
   O6 antigen x4 core oligosaccharide lipid A [compartment p] -> Periplasmic lipid A binding protein [compartment p] + O6 antigen x4 core oligosaccharide lipid A [extracellular space]

539. arabinose modified core oligosaccharide lipid A transport via vector  periplasm to extracellular
   4 Amino 4 deoxy L arabinose modified core oligosaccharide lipid A [compartment p] -> Periplasmic lipid A binding protein [compartment p] + 4-Amino-4-deoxy-L-arabinose modified core oligosaccharide lipid A [extracellular space]

540. lipid II flippase
   Undecaprenyl-diphospho-N-acetylmuramoyl-(N-acetylglucosamine)-L-ala-D-glu-meso-2,6-diaminopimeloyl-D-ala-D-ala [cytosol] -> Undecaprenyl-diphospho-N-acetylmuramoyl-(N-acetylglucosamine)-L-ala-D-glu-meso-2,6-diaminopimeloyl-D-ala-D-ala [compartment p]

541. 3.6.5.1-RXN
   GTP [cytosol] + H2O [cytosol] + H+ [compartment p] -> GDP [cytosol] + H+ [cytosol] + Phosphate [cytosol]

542. RXN-1
   Hydrogen peroxide [cytosol] + H+ [compartment p] + N4 Acetylaminobutanal [cytosol] + Ammonium [cytosol] -> N Acetylputrescine [cytosol] + H2O [cytosol] + H+ [cytosol] + O2 [cytosol]

543. RXN-1401
   H2O [cytosol] + H+ [compartment p] + O2 [cytosol] + Tryptamine cytosol [cytosol] -> Hydrogen peroxide [cytosol] + H+ [cytosol] + Indole 3 acetaldehyde [cytosol] + Ammonium [cytosol]

544. Indoleacetaldehyde transport  extracellular
   Indole 3 acetaldehyde [cytosol] <-> Indole 3 acetaldehyde [extracellular space]

545. 2.7.7.39-RXN
   CDPglycerol [cytosol] + H+ [compartment p] + Diphosphate [cytosol] -> CTP [cytosol] + Glycerol 3-phosphate [cytosol] + H+ [cytosol]

546. 2.7.7.40-RXN
   CTP [cytosol] + H+ [cytosol] + D-ribitol 5-phosphate [cytosol] -> CDP-ribitol(2-) [cytosol] + H+ [compartment p] + Diphosphate [cytosol]

547. Super oxide generation at PSII
   O2 [compartment l] + Internal bound semiquinone radical of the Photosystem II [thylakoid lumen] -> O2 [cytosol] + Internal bound plastoquinone of the Photosystem II [thylakoid lumen]

548. Iron chelate transport via ABC system
   ATP [cytosol] + Iron chelate [extracellular space] + H2O [cytosol] -> ADP [cytosol] + Iron chelate [cytosol] + H+ [cytosol] + Phosphate [cytosol]

549. Potassium/sodium symport system (periplasm)
   Potassium [compartment p] + Sodium [compartment p] -> Potassium [cytosol] + Sodium [cytosol]

550. 5-Deoxy-D-ribose transport by diffusion
   5'-deoxyribose [cytosol] -> 5'-deoxyribose [extracellular space]

551. Ribulose 1,5-bisphosphate transport via diffusion (cytosol to carboxysome)
   D-Ribulose 1,5-bisphosphate [cytosol] <-> D-Ribulose 1,5-bisphosphate [peroxisome]

552. Flypase
   Peptidoglycan [cytosol] -> Peptidoglycan [compartment p]

553. 10-Formyltetrahydrofolateapicoplast transport
   10-Formyltetrahydrofolate [cytosol] <-> 10-Formyltetrahydrofolate [chloroplast]

554. Ubiquinol-8cytochromecreductase,ComplexIII
   2 Ferricytochrome c [mitochondrion] + 2 H+ [mitochondrion] + Menaquinol4 [mitochondrion] -> 2 Ferrocytochrome C [mitochondrion] + 4 H+ [cytosol] + Menaquinone4 [mitochondrion]

555. Menaquinone-4 transport,mitochondrial
   Menaquinone4 [cytosol] <-> Menaquinone4 [mitochondrion]

556. D-lactatetransport,apicoplast
   D-Lactate [chloroplast] <-> D-Lactate [cytosol]

557. (S)-Dihydrooroatemitochondiraltransport
   (S)-Dihydroorotate [cytosol] <-> (S)-Dihydroorotate [mitochondrion]

558. Dolichol(11subunits)-phosphatemannoseflippase
   Dolichylphosphate(11subunits)D-mannose [cytosol] -> Dolichylphosphate(11subunits)D-mannose [endoplasmic reticulum]

559. Dephospho-CoAtransport,apicoplast
   Dephospho-CoA [chloroplast] <-> Dephospho-CoA [cytosol]

560. Ethanolaminephosphatetransport,golgi
   Ethanolamine phosphate [Golgi apparatus] <-> Ethanolamine phosphate [cytosol]

561. Hemoglobintransport,lysosome
   Hemoglobin [extracellular space] -> Hemoglobin [compartment l]

562. Sodium proton antiporter(H:NAis0.5)
   H+ [extracellular space] + 2 Sodium [cytosol] -> H+ [cytosol] + 2 Sodium [extracellular space]

563. Lipid,flip-flop intracellular transport
   All-trans-Octaprenyl diphosphate [cytosol] <-> All-trans-Octaprenyl diphosphate [mitochondrion]

564. Orotate mitochondiral transport
   Orotate [cytosol] <-> Orotate [mitochondrion]

565. Pcholpf160160tg
   Phosphatidyl choline(plasmodium,C16:0,C16:0) [cytosol] <-> Phosphatidyl choline(plasmodium,C16:0,C16:0) [Golgi apparatus]

566. Pcholpf160181tg
   Phosphatidyl choline(plasmodium,C16:0,C18:1) [cytosol] <-> Phosphatidyl choline(plasmodium,C16:0,C18:1) [Golgi apparatus]

567. Pcholpf182182tg
   Phosphatidyl choline(plasmodium,C18:2,C18:2) [cytosol] <-> Phosphatidyl choline(plasmodium,C18:2,C18:2) [Golgi apparatus]

568. Dagpf160180tg
   Diacylglycerol(plasmodium,C16:0,C18:0) [cytosol] <-> Diacylglycerol(plasmodium,C16:0,C18:0) [Golgi apparatus]

569. Dagpf180160tg
   Diacylglycerol(plasmodium,C18:0,C16:0) [cytosol] <-> Diacylglycerol(plasmodium,C18:0,C16:0) [Golgi apparatus]

570. Dagpf180180tg
   Diacylglycerol(plasmodium,C18:0,C18:0) [cytosol] <-> Diacylglycerol(plasmodium,C18:0,C18:0) [Golgi apparatus]

571. Dagpf180204tg
   Diacylglycerol(plasmodium,C18:0,C20:4) [cytosol] <-> Diacylglycerol(plasmodium,C18:0,C20:4) [Golgi apparatus]

572. Dagpf181160tg
   Diacylglycerol(plasmodium,C18:1,C16:0) [cytosol] <-> Diacylglycerol(plasmodium,C18:1,C16:0) [Golgi apparatus]

573. Dagpf181204tg
   Diacylglycerol(plasmodium,C18:1,C20:4) [cytosol] <-> Diacylglycerol(plasmodium,C18:1,C20:4) [Golgi apparatus]

574. Dagpf182160tg
   Diacylglycerol(plasmodium,C18:2,C16:0) [cytosol] <-> Diacylglycerol(plasmodium,C18:2,C16:0) [Golgi apparatus]

575. Dagpf182180tg
   Diacylglycerol(plasmodium,C18:2,C18:0) [cytosol] <-> Diacylglycerol(plasmodium,C18:2,C18:0) [Golgi apparatus]

576. Dagpf182181tg
   Diacylglycerol(plasmodium,C18:2,C18:1) [cytosol] <-> Diacylglycerol(plasmodium,C18:2,C18:1) [Golgi apparatus]

577. Dagpf182204tg
   Diacylglycerol(plasmodium,C18:2,C20:4) [cytosol] <-> Diacylglycerol(plasmodium,C18:2,C20:4) [Golgi apparatus]

578. Dagpf204160tg
   Diacylglycerol(plasmodium,C20:4,C16:0) [cytosol] <-> Diacylglycerol(plasmodium,C20:4,C16:0) [Golgi apparatus]

579. Dagpf204180tg
   Diacylglycerol(plasmodium,C20:4,C18:0) [cytosol] <-> Diacylglycerol(plasmodium,C20:4,C18:0) [Golgi apparatus]

580. Dagpf204181tg
   Diacylglycerol(plasmodium,C20:4,C18:1) [cytosol] <-> Diacylglycerol(plasmodium,C20:4,C18:1) [Golgi apparatus]

581. Fatty acid transport via diffusion
   Lignoceric acid or tetracosanoicacid C24:0 [extracellular space] <-> Lignoceric acid or tetracosanoicacid C24:0 [cytosol]

582. Ceramide transport protein(plasmodium)
   N-(octadecanoyl)-sphing-4-enine [Golgi apparatus] <-> N-(octadecanoyl)-sphing-4-enine [cytosol]

583. Ceramide transport protein(plasmodium)
   N-(tetracosanoyl)-sphing-4-enine [Golgi apparatus] <-> N-(tetracosanoyl)-sphing-4-enine [cytosol]

584. PEtransport
   Phosphatidyl ethanolamine(plasmodium,C16:0,C16:0) [endoplasmic reticulum] <-> Phosphatidyl ethanolamine(plasmodium,C16:0,C16:0) [cytosol]

585. PEtransport
   Phosphatidyl ethanolamine(plasmodium,C16:0,C18:1) [endoplasmic reticulum] <-> Phosphatidyl ethanolamine(plasmodium,C16:0,C18:1) [cytosol]

586. PEtransport
   Phosphatidyl ethanolamine(plasmodium,C18:2,C18:2) [endoplasmic reticulum] <-> Phosphatidyl ethanolamine(plasmodium,C18:2,C18:2) [cytosol]

587. Dagpf160181r
   Diacylglycerol(plasmodium,C16:0,C18:1) [endoplasmic reticulum] <-> Diacylglycerol(plasmodium,C16:0,C18:1) [cytosol]

588. Dagpf160181tg
   Diacylglycerol(plasmodium,C16:0,C18:1) [cytosol] <-> Diacylglycerol(plasmodium,C16:0,C18:1) [Golgi apparatus]

589. Dagpf160182r
   Diacylglycerol(plasmodium,C16:0,C18:2) [endoplasmic reticulum] <-> Diacylglycerol(plasmodium,C16:0,C18:2) [cytosol]

590. Dagpf160182tg
   Diacylglycerol(plasmodium,C16:0,C18:2) [cytosol] <-> Diacylglycerol(plasmodium,C16:0,C18:2) [Golgi apparatus]

591. Dagpf181181r
   Diacylglycerol(plasmodium,C18:1,C18:1) [endoplasmic reticulum] <-> Diacylglycerol(plasmodium,C18:1,C18:1) [cytosol]

592. Dagpf181181tg
   Diacylglycerol(plasmodium,C18:1,C18:1) [cytosol] <-> Diacylglycerol(plasmodium,C18:1,C18:1) [Golgi apparatus]

593. Dagpf182182r
   Diacylglycerol(plasmodium,C18:2,C18:2) [endoplasmic reticulum] <-> Diacylglycerol(plasmodium,C18:2,C18:2) [cytosol]

594. Dagpf182182tg
   Diacylglycerol(plasmodium,C18:2,C18:2) [cytosol] <-> Diacylglycerol(plasmodium,C18:2,C18:2) [Golgi apparatus]

595. Dagpf160160r
   Diacylglycerol(plasmodium,C16:0,C16:0) [endoplasmic reticulum] <-> Diacylglycerol(plasmodium,C16:0,C16:0) [cytosol]

596. Dagpf160160tg
   Diacylglycerol(plasmodium,C16:0,C16:0) [cytosol] <-> Diacylglycerol(plasmodium,C16:0,C16:0) [Golgi apparatus]

597. Phosphatidyl glycerol(plasmodium)transport
   Phosphatidyl glycerol(plasmodium) [cytosol] <-> Phosphatidyl glycerol(plasmodium) [mitochondrion]

598. Ceramide transport protein(plasmodium)
   N-(hexadecanoyl)-sphing-4-enine [Golgi apparatus] <-> N-(hexadecanoyl)-sphing-4-enine [cytosol]

599. Hydrogen peroxide apicoplast transport via diffusion needed for activity of thioredoxins
   Hydrogen peroxide [cytosol] <-> Hydrogen peroxide [chloroplast]

600. Dagpf204204tg
   Diacylglycerol(plasmodium,C20:4,C20:4) [cytosol] <-> Diacylglycerol(plasmodium,C20:4,C20:4) [Golgi apparatus]

601. Htl
   H+ [compartment l] <-> H+ [cytosol]

602. Cytochrome c peroxidase
   2 Ferrocytochrome c C42H53FeN8O6S2 [cytosol] + Hydrogen peroxide [compartment p] -> 2 Ferricytochrome c C42H52FeN8O6S2 [cytosol] + 2 H2O [compartment p]

603. O antigen group O:55 flippase
   Periplasmic O antigen group O:30 repeat unit on undecaprenyl diphosphate carrier [cytosol] <-> Periplasmic O antigen group O:30 repeat unit on undecaprenyl diphosphate carrier [compartment p]

604. R R  butanediol transport
   R R 2 3 Butanediol [cytosol] <-> R R 2 3 Butanediol [extracellular space]

605. Butanediol transport inout via proton symport
   R R 2 3 Butanediol [extracellular space] + H+ [extracellular space] <-> R R 2 3 Butanediol [cytosol] + H+ [cytosol]

606. L glutamate transport via proton symport  reversible
   L-Glutamate [extracellular space] + H+ [extracellular space] <-> L-Glutamate [cytosol] + H+ [cytosol]

607. L-glutamatetransport via diffusion
   L-Glutamate [cytosol] <-> L-Glutamate [extracellular space]

608. Na+/glutamate symport
   L-Glutamate [extracellular space] + Sodium [extracellular space] -> L-Glutamate [cytosol] + Sodium [cytosol]

609. L-glutamatetransport,apicoplast
   L-Glutamate [cytosol] <-> L-Glutamate [chloroplast]

610. CYSTGLUex
   L-Cysteate [extracellular space] + L-Glutamate [cytosol] -> L-Cysteate [cytosol] + L-Glutamate [extracellular space]

611. L-glutamate transport via ABC system, EC 3.6.3.21
   ATP [cytosol] + L-Glutamate [extracellular space] + H2O [cytosol] -> ADP [cytosol] + L-Glutamate [cytosol] + H+ [cytosol] + Phosphate [cytosol]

612. Choline transport via ABC system
   ATP [cytosol] + Choline [extracellular space] + H2O [cytosol] -> ADP [cytosol] + Choline [cytosol] + H+ [cytosol] + Phosphate [cytosol]

613. T00114b
   ATP [cytosol] + Choline [cytosol] + H2O [cytosol] -> ADP [cytosol] + Choline [extracellular space] + H+ [cytosol] + Phosphate [cytosol]

614. Formate transport out via proton antiport
   Formate [cytosol] + H+ [extracellular space] -> Formate [extracellular space] + H+ [cytosol]

615. Formate transport in via proton symport
   Formate [extracellular space] + H+ [extracellular space] <-> Formate [cytosol] + H+ [cytosol]

616. Formate Dehydrogenase (ferrocytochrome c6)
   2 Ferricytochrome c6 [compartment l] + Formate [cytosol] -> CO2 [cytosol] + 2 Ferrocytochrome c6 [compartment l] + H+ [cytosol]

617. Nitric oxide reductase
   2 Ferrocytochrome c6 [compartment l] + 2 H+ [cytosol] + 2 Nitric oxide [cytosol] <-> 2 Ferricytochrome c6 [compartment l] + H2O [cytosol] + Nitrous oxide [cytosol]

618. Cytochrome b6/f complex
   Ferricytochrome c6 [compartment l] + Reduced rieske [thylakoid lumen] -> Ferrocytochrome c6 [compartment l] + Oxidized rieske [thylakoid lumen]

619. Cytochrome c oxidase, synechocystis (2 protons)
   2 Ferrocytochrome c6 [compartment l] + 4 H+ [cytosol] + 0.5 O2 [compartment l] -> 2 Ferricytochrome c6 [compartment l] + H2O [compartment l] + 2 H+ [compartment l]

620. Molybdate transport via ABC system, EC 3.6.3.29
   ATP [cytosol] + H2O [cytosol] + Molybdate [extracellular space] -> ADP [cytosol] + H+ [cytosol] + Molybdate [cytosol] + Phosphate [cytosol]

621. T06232b, EC 3.6.3.29
   ATP [cytosol] + H2O [cytosol] + Molybdate [cytosol] -> ADP [cytosol] + H+ [cytosol] + Molybdate [extracellular space] + Phosphate [cytosol]

622. L-proline transport via ABC system
   ATP [cytosol] + H2O [cytosol] + L-Proline [extracellular space] -> ADP [cytosol] + H+ [cytosol] + Phosphate [cytosol] + L-Proline [cytosol]

623. L proline transport out via proton antiport
   H+ [extracellular space] + L-Proline [cytosol] -> H+ [cytosol] + L-Proline [extracellular space]

624. D-ribose transport via ABC system, EC 3.6.3.17
   ATP [cytosol] + H2O [cytosol] + D-Ribose [extracellular space] -> ADP [cytosol] + H+ [cytosol] + Phosphate [cytosol] + D-Ribose [cytosol]

625. D ribose transport out via ABC system
   ATP [cytosol] + H2O [cytosol] + D-Ribose [cytosol] -> ADP [cytosol] + H+ [cytosol] + Phosphate [cytosol] + D-Ribose [extracellular space]

626. Copper (Cu+2) ABC transporter (periplasm), EC 3.6.3, 3.6.3.4
   ATP [cytosol] + Copper [cytosol] + H2O [cytosol] -> ADP [cytosol] + Copper [thylakoid lumen] + H+ [cytosol] + Phosphate [cytosol]

627. Acetoin transport via ABC system
   R Acetoin [extracellular space] + ATP [cytosol] + H2O [cytosol] -> R Acetoin [cytosol] + ADP [cytosol] + H+ [cytosol] + Phosphate [cytosol]

628. R acetoin diffusion
   R Acetoin [extracellular space] <-> R Acetoin [cytosol]

629. ACTNt2r
   R Acetoin [extracellular space] + H+ [extracellular space] <-> R Acetoin [cytosol] + H+ [cytosol]

630. Acetoin efflux  via ABC system
   R Acetoin [cytosol] + ATP [cytosol] + H2O [cytosol] -> R Acetoin [extracellular space] + ADP [cytosol] + H+ [cytosol] + Phosphate [cytosol]

631. L methionine transport out via proton antiport
   H+ [extracellular space] + L-Methionine [cytosol] -> H+ [cytosol] + L-Methionine [extracellular space]

632. L-methionine transport via ABC system
   ATP [cytosol] + H2O [cytosol] + L-Methionine [extracellular space] -> ADP [cytosol] + H+ [cytosol] + L-Methionine [cytosol] + Phosphate [cytosol]

633. Release of B12 by simple diffusion
   Adenosylcobalamin [cytosol] <-> Adenosylcobalamin [extracellular space]

634. MNXR81564
   Adenosylcobalamin [extracellular space] + ATP [cytosol] + H2O [cytosol] -> Adenosylcobalamin [cytosol] + ADP [cytosol] + H+ [cytosol] + Phosphate [cytosol]

635. Copper transport out via proton antiport
   Copper [cytosol] + H+ [extracellular space] <-> Copper [extracellular space] + H+ [cytosol]

636. Copper transport via ABC system, EC 3.6.3.4
   ATP [cytosol] + Copper [extracellular space] + H2O [cytosol] -> ADP [cytosol] + Copper [cytosol] + H+ [cytosol] + Phosphate [cytosol]

637. Copper export via ATPase, EC 3.6.3, 3.6.3.4
   ATP [cytosol] + Copper [cytosol] + H2O [cytosol] -> ADP [cytosol] + Copper [extracellular space] + H+ [cytosol] + Phosphate [cytosol]

638. Copper(Cu+2)transport via diffusion(extracelulartocytosol)
   Copper [extracellular space] <-> Copper [cytosol]

639. LACLt2
   L-Lactate [extracellular space] <-> L-Lactate [cytosol]

640. L LACt3
   H+ [extracellular space] + L-Lactate [cytosol] -> H+ [cytosol] + L-Lactate [extracellular space]

641. Malate HNa lactate antiporter
   2 H+ [extracellular space] + L-Lactate [cytosol] + L-Malate [extracellular space] + Sodium [cytosol] -> 2 H+ [cytosol] + L-Lactate [extracellular space] + L-Malate [cytosol] + Sodium [extracellular space]

642. Cytochrome c oxidase, synechocystis (2 protons periplasm)
   4 H+ [cytosol] + 0.5 O2 [cytosol] + 2 Plastocyanin(Cu+) [compartment p] -> H2O [cytosol] + 2 H+ [compartment p] + 2 Plastocyanin(Cu2+) [compartment p]

643. Cytochrome b6/f complex periplasm
   Plastocyanin(Cu2+) [compartment p] + Reduced rieske [y] -> Oxidized rieske [y] + Plastocyanin(Cu+) [compartment p]

644. Cytochrome b6/f complex
   Heme B located in the Cytochrome-b6/f complex, triply protonated [thylakoid lumen] + Plastosemiquinone located at the luminal side of the Cytochrome-b6/f complex [thylakoid lumen] -> H+ [compartment l] + Heme B located in the Cytochrome-b6/f complex, twice protonated [thylakoid lumen] + Plastosemiquinone located at the stromal side of the Cytochrome-b6/f complex [thylakoid lumen]

645. Cytochrome b6/f complex
   H+ [cytosol] + Heme B located in the Cytochrome-b6/f complex, twice protonated [thylakoid lumen] + Plastosemiquinone located at the stromal side of the Cytochrome-b6/f complex [thylakoid lumen] -> Heme B located in the Cytochrome-b6/f complex, triply protonated [thylakoid lumen] + Plastosemiquinone located at the stromal side of the Cytochrome-b6/f complex [thylakoid lumen]

646. Cytochrome b6/f complex periplasm
   Heme B located in the Cytochrome-b6/f complex, triply protonated [y] + Plastosemiquinone located at the luminal side of the Cytochrome-b6/f complex [y] -> H+ [compartment p] + Heme B located in the Cytochrome-b6/f complex, twice protonated [y] + Plastosemiquinone located at the stromal side of the Cytochrome-b6/f complex [y]

647. Cytochrome b6/f complex periplasm
   H+ [cytosol] + Heme B located in the Cytochrome-b6/f complex, twice protonated [y] + Plastosemiquinone located at the stromal side of the Cytochrome-b6/f complex [y] -> Heme B located in the Cytochrome-b6/f complex, triply protonated [y] + Plastosemiquinone located at the stromal side of the Cytochrome-b6/f complex [y]

648. Ornithine transport in via proton symport
   H+ [extracellular space] + L Ornithine [extracellular space] -> H+ [cytosol] + L Ornithine [cytosol]

649. Arginineornithine antiporter
   L-Arginine [extracellular space] + L Ornithine [cytosol] <-> L-Arginine [cytosol] + L Ornithine [extracellular space]

650. Cytochrome c oxidase, synechocystis (2 protons)
   4 H+ [cytosol] + 0.5 O2 [compartment l] + 2 Plastocyanin(Cu+) [compartment l] -> H2O [compartment l] + 2 H+ [compartment l] + 2 Plastocyanin(Cu2+) [compartment l]

651. Cytochrome b6/f complex
   Plastocyanin(Cu2+) [compartment l] + Reduced rieske [thylakoid lumen] -> Oxidized rieske [thylakoid lumen] + Plastocyanin(Cu+) [compartment l]

652. Cytochrome b6/f complex periplasm
   Ferricytochrome c6 [compartment p] + Reduced rieske [y] -> Ferrocytochrome c6 [compartment p] + Oxidized rieske [y]

653. Cytochrome c oxidase, synechocystis (2 protons)
   2 Ferrocytochrome c6 [compartment p] + 4 H+ [cytosol] + 0.5 O2 [cytosol] -> 2 Ferricytochrome c6 [compartment p] + H2O [cytosol] + 2 H+ [compartment p]